One subsystem of Path2Models BMID000000140546, a genome-scale metabolic model of Desulfobacca acetoxidans (strain ATCC 700848 / DSM 11109 / ASRB2): 28 reactions and 7 genes.
The model assigns no subsystems; reactions are grouped by the KEGG pathway of their KEGG reaction, so a group may be only a fragment of its pathway. Arrows are two-way because the pipeline did not curate directions.

- H2O + (2E)-Octadecenoyl-[acp] ⇌ 3-Hydroxyoctadecanoyl-[acp] in the intracellular. R07764 (EC 4.2.1.134), encoded by Desac_2716.
- H(+) + 3-Oxostearoyl-[acp] + NADPH ⇌ 3-Hydroxyoctadecanoyl-[acp] + NADP(+) in the intracellular. R07763 (EC 1.1.1.100), encoded by Desac_0551.
- H(+) + 3-oxopalmitoyl-[acyl-carrier protein] + NADPH ⇌ (3R)-3-Hydroxypalmitoyl-[acyl-carrier protein] + NADP(+) in the intracellular. (3R)-3-Hydroxypalmitoyl-[acyl-carrier-protein]:NADP+ oxidoreductase (EC 1.1.1.100, 2.3.1.85, 2.3.1.86), encoded by Desac_0551.
- H2O + trans-Hexadec-2-enoyl-[acp] ⇌ (3R)-3-Hydroxypalmitoyl-[acyl-carrier protein] in the intracellular. (3R)-3-Hydroxypalmitoyl-[acyl-carrier-protein] hydro-lyase (EC 2.3.1.85, 2.3.1.86, 4.2.1.59, 4.2.1.61), encoded by Desac_2716.
- H(+) + 3-Oxotetradecanoyl-[acp] + NADPH ⇌ (3R)-3-Hydroxytetradecanoyl-[acyl-carrier protein] + NADP(+) in the intracellular. (3R)-3-Hydroxytetradecanoyl-[acyl-carrier-protein]:NADP+ oxidoreductase (EC 1.1.1.100, 2.3.1.85, 2.3.1.86), encoded by Desac_0551.
- H2O + trans-Tetradec-2-enoyl-[acp] ⇌ (3R)-3-Hydroxytetradecanoyl-[acyl-carrier protein] in the intracellular. (3R)-3-Hydroxypalmitoyl-[acyl-carrier-protein] hydro-lyase (EC 2.3.1.85, 2.3.1.86, 4.2.1.59, 4.2.1.61), encoded by Desac_2716.
- H(+) + 3-Oxododecanoyl-[acp] + NADPH ⇌ (R)-3-Hydroxydodecanoyl-[acp] + NADP(+) in the intracellular. (3R)-3-Hydroxydodecanoyl-[acyl-carrier-protein]:NADP+ oxidoreductase (EC 1.1.1.100, 2.3.1.85, 2.3.1.86), encoded by Desac_0551.
- H2O + trans-Dodec-2-enoyl-[acp] ⇌ (R)-3-Hydroxydodecanoyl-[acp] in the intracellular. (3R)-3-Hydroxybutanoyl-[acyl-carrier-protein] hydro-lyase (EC 2.3.1.85, 2.3.1.86, 4.2.1.58, 4.2.1.59, 4.2.1.60, 4.2.1.61), encoded by Desac_2716.
- H(+) + 3-Oxodecanoyl-[acp] + NADPH ⇌ (3R)-3-Hydroxydecanoyl-[acyl-carrier protein] + NADP(+) in the intracellular. (3R)-3-Hydroxydecanoyl-[acyl-carrier-protein]:NADP+ oxidoreductase (EC 1.1.1.100, 2.3.1.85, 2.3.1.86), encoded by Desac_0551.
- H2O + trans-Dec-2-enoyl-[acp] ⇌ (3R)-3-Hydroxydecanoyl-[acyl-carrier protein] in the intracellular. (3R)-3-Hydroxybutanoyl-[acyl-carrier-protein] hydro-lyase (EC 2.3.1.85, 2.3.1.86, 4.2.1.58, 4.2.1.59, 4.2.1.60, 4.2.1.61), encoded by Desac_2716.
- H(+) + 3-Oxooctanoyl-[acp] + NADPH ⇌ (3R)-3-Hydroxyoctanoyl-[acyl-carrier protein] + NADP(+) in the intracellular. (3R)-3-Hydroxyoctanoyl-[acyl-carrier-protein]:NADP+ oxidoreductase (EC 1.1.1.100, 2.3.1.85, 2.3.1.86), encoded by Desac_0551.
- H2O + trans-Oct-2-enoyl-[acp] ⇌ (3R)-3-Hydroxyoctanoyl-[acyl-carrier protein] in the intracellular. (3R)-3-Hydroxybutanoyl-[acyl-carrier-protein] hydro-lyase (EC 2.3.1.85, 2.3.1.86, 4.2.1.58, 4.2.1.59, 4.2.1.61), encoded by Desac_2716.
- H(+) + 3-Oxohexanoyl-[acp] + NADPH ⇌ (R)-3-Hydroxyhexanoyl-[acp] + NADP(+) in the intracellular. (3R)-3-Hydroxyhexanoyl-[acyl-carrier-protein]:NADP+ oxidoreductase (EC 1.1.1.100, 2.3.1.85, 2.3.1.86), encoded by Desac_0551.
- H2O + trans-Hex-2-enoyl-[acp] ⇌ (R)-3-Hydroxyhexanoyl-[acp] in the intracellular. (3R)-3-Hydroxybutanoyl-[acyl-carrier-protein] hydro-lyase (EC 2.3.1.85, 2.3.1.86, 4.2.1.58, 4.2.1.59), encoded by Desac_2716.
- H(+) + acetoacetyl-[acyl-carrier protein] + NADPH ⇌ NADP(+) + (3R)-3-Hydroxybutanoyl-[acyl-carrier protein] in the intracellular. (3R)-3-Hydroxybutanoyl-[acyl-carrier protein]:NADP+ oxidoreductase (EC 1.1.1.100, 2.3.1.85, 2.3.1.86), encoded by Desac_0551.
- H2O + But-2-enoyl-[acyl-carrier protein] ⇌ (3R)-3-Hydroxybutanoyl-[acyl-carrier protein] in the intracellular. (3R)-3-Hydroxybutanoyl-[acyl-carrier-protein] hydro-lyase (EC 4.2.1.58, 4.2.1.59), encoded by Desac_2716.
- CoA + acetyl-[acyl-carrier protein] ⇌ acetyl-CoA(4-) + holo-[acyl-carrier protein] in the intracellular. acetyl-CoA:[acyl-carrier-protein] S-acetyltransferase (EC 2.3.1.179, 2.3.1.180, 2.3.1.38, 2.3.1.41, 2.3.1.85, 2.3.1.86), encoded by Desac_2187.
- CO(2) + 3-Oxostearoyl-[acp] + holo-[acyl-carrier protein] ⇌ carboxyacetyl-[acyl-carrier protein] + palmitoyl-[acyl-carrier protein] in the intracellular. R07762 (EC 2.3.1.179, 2.3.1.199, 2.3.1.41), encoded by Desac_0553.
- acetyl-[acyl-carrier protein] + carboxyacetyl-[acyl-carrier protein] ⇌ acetoacetyl-[acyl-carrier protein] + CO(2) + holo-[acyl-carrier protein] in the intracellular. Acyl-[acyl-carrier-protein]:malonyl-[acyl-carrier-protein] C-acyltransferase (decarboxylating) (EC 2.3.1.179, 2.3.1.180, 2.3.1.41, 2.3.1.85, 2.3.1.86), encoded by Desac_2187 or Desac_0553.
- CO(2) + 3-oxopalmitoyl-[acyl-carrier protein] + holo-[acyl-carrier protein] ⇌ carboxyacetyl-[acyl-carrier protein] + myristoyl-[acyl-carrier protein] in the intracellular. Tetradecanoyl-[acyl-carrier protein]:malonyl-[acyl-carrier-protein] C-acyltransferase (decarboxylating) (EC 2.3.1.179, 2.3.1.180, 2.3.1.41, 2.3.1.85, 2.3.1.86), encoded by Desac_0553.
- CO(2) + 3-Oxotetradecanoyl-[acp] + holo-[acyl-carrier protein] ⇌ carboxyacetyl-[acyl-carrier protein] + a dodecanoyl-[acp] in the intracellular. dodecanoyl-[acyl-carrier-protein]:malonyl-[acyl-carrier-protein] C-acyltransferase (decarboxylating) (EC 2.3.1.179, 2.3.1.180, 2.3.1.41, 2.3.1.85, 2.3.1.86), encoded by Desac_0553.
- H2O + a dodecanoyl-[acp] ⇌ H(+) + laurate + holo-[acyl-carrier protein] in the intracellular. Dodecanoyl-[acyl-carrier-protein] hydrolase (EC 3.1.2.14, 3.1.2.21), no gene assigned.
- CO(2) + 3-Oxododecanoyl-[acp] + holo-[acyl-carrier protein] ⇌ decanoyl-[acyl-carrier protein] + carboxyacetyl-[acyl-carrier protein] in the intracellular. Decanoyl-[acyl-carrier protein]:malonyl-[acyl-carrier-protein] C-acyltransferase (decarboxylating) (EC 2.3.1.179, 2.3.1.180, 2.3.1.41, 2.3.1.85, 2.3.1.86), encoded by Desac_0553.
- CO(2) + 3-Oxodecanoyl-[acp] + holo-[acyl-carrier protein] ⇌ carboxyacetyl-[acyl-carrier protein] + octanoyl-[acyl-carrier protein] in the intracellular. Octanoyl-[acyl-carrier protein]:malonyl-[acyl-carrier-protein] C-acyltransferase (decarboxylating) (EC 2.3.1.179, 2.3.1.180, 2.3.1.41, 2.3.1.85, 2.3.1.86), encoded by Desac_0553.
- CO(2) + 3-Oxooctanoyl-[acp] + holo-[acyl-carrier protein] ⇌ carboxyacetyl-[acyl-carrier protein] + Hexanoyl-[acp] in the intracellular. hexanoyl-[acyl-carrier protein]:malonyl-[acyl-carrier-protein] C-acyltransferase (decarboxylating) (EC 2.3.1.179, 2.3.1.180, 2.3.1.41, 2.3.1.85, 2.3.1.86), encoded by Desac_0553.
- CO(2) + 3-Oxohexanoyl-[acp] + holo-[acyl-carrier protein] ⇌ carboxyacetyl-[acyl-carrier protein] + Butyryl-[acp] in the intracellular. butyryl-[acyl-carrier protein]:malonyl-[acyl-carrier-protein] C-acyltransferase (decarboxylating) (EC 2.3.1.179, 2.3.1.180, 2.3.1.41, 2.3.1.85, 2.3.1.86), encoded by Desac_0553.
- CoA + carboxyacetyl-[acyl-carrier protein] ⇌ malonyl-CoA(5-) + holo-[acyl-carrier protein] in the intracellular. Malonyl-CoA:[acyl-carrier-protein] S-malonyltransferase (EC 2.3.1.0, 2.3.1.39, 2.3.1.85, 2.3.1.86), encoded by Desac_0016.
- diphosphate(3-) + AMP + palmitoyl-CoA ⇌ palmitate + CoA + ATP in the intracellular. Palmitate:CoA ligase (AMP-forming) (EC 6.2.1.12, 6.2.1.3), encoded by Desac_0448 or Desac_2817.

Subsystem: Fatty acid biosynthesis